Path2Models BMID000000140698: Cysteine and methionine metabolism
Organism: Blochmannia pennsylvanicus (strain BPEN)
25 reactions and 10 genes.
The model assigns no subsystems; reactions are grouped by the KEGG pathway of their KEGG reaction, so a group may be only a fragment of its pathway. Arrows are two-way because the pipeline did not curate directions.

- ATP + L-aspartate(1-) ⇌ 4-phosphonato-L-aspartic acid(2-) + ADP in the intracellular. ATP:L-aspartate 4-phosphotransferase (EC 2.7.2.4), encoded by BPEN_115.
- H(+) + 4-phosphonato-L-aspartic acid(2-) + NADPH ⇌ L-aspartate 4-semialdehyde + NADP(+) + phosphate in the intracellular. L-Aspartate-4-semialdehyde:NADP+ oxidoreductase (phosphorylating) (EC 1.2.1.11), encoded by BPEN_594.
- H(+) + NADH(2-) + L-aspartate 4-semialdehyde ⇌ L-homoserine zwitterion + NAD(+) in the intracellular. L-Homoserine:NAD+ oxidoreductase (EC 1.1.1.3), encoded by BPEN_115.
- H(+) + L-aspartate 4-semialdehyde + NADPH ⇌ L-homoserine zwitterion + NADP(+) in the intracellular. L-homoserine:NADP+ oxidoreductase (EC 1.1.1.3), encoded by BPEN_115.
- CoA + O-succinyl-L-homoserinate(1-) ⇌ L-homoserine zwitterion + succinyl-CoA(5-) in the intracellular. Succinyl-CoA:L-homoserine O-succinyltransferase (EC 2.3.1.46), encoded by BPEN_657.
- H2O + L-cystathionine dizwitterion ⇌ homocysteine zwitterion + NH4(+) + pyruvate in the intracellular. L-cystathionine L-homocysteine-lyase (deaminating; pyruvate-forming) (EC 4.4.1.8), encoded by BPEN_069.
- homocysteine zwitterion + 5-methyltetrahydropteroyltri-L-glutamate(4-) ⇌ tetrahydropteroyltri-L-glutamate(4-) + L-methionine zwitterion in the intracellular. 5-Methyltetrahydropteroyltri-L-glutamate:L-homocysteine S-methyltransferase (EC 2.1.1.14), encoded by BPEN_652.
- H2O + ATP + L-methionine zwitterion ⇌ diphosphate(3-) + S-adenosyl-L-methionine + phosphate in the intracellular. ATP:L-methionine S-adenosyltransferase (EC 2.5.1.6), encoded by BPEN_259.
- H(+) + S-adenosyl-L-homocysteine + L-methionine zwitterion ⇌ homocysteine zwitterion + S-adenosyl-L-methionine in the intracellular. S-Adenosyl-L-methionine:L-homocysteine S-methyltransferase (EC 2.1.1.-, 2.1.1.10), encoded by BPEN_652.
- O-succinyl-L-homoserinate(1-) + hydrogen sulfide ⇌ homocysteine zwitterion + succinate(2-) in the intracellular. O4-succinyl-L-homoserine:hydrogen sulfide S-(3-amino-3-carboxypropyl)transferase (EC 2.5.1.-, 2.5.1.48, 4.2.99.9), encoded by BPEN_620.
- H(+) + thioredoxin + trioxidosulfanidosulfate(1-) + O-acetyl-L-homoserine zwitterion ⇌ homocysteine zwitterion + thioredoxin disulfide + acetate + HSO(3)(-) in the intracellular. O-acetyl-L-homoserine acetate-lyase (L-homocysteine forming) (EC 2.5.1.49), encoded by BPEN_620.
- acetate + L-cysteine zwitterion ⇌ O-acetyl-L-serine zwitterion + hydrogen sulfide in the intracellular. O3-acetyl-L-serine:hydrogen-sulfide 2-amino-2-carboxyethyltransferase (EC 2.5.1.47, 2.5.1.49, 2.5.1.65, 4.2.99.8), encoded by BPEN_525.
- CoA + O-acetyl-L-serine zwitterion ⇌ acetyl-CoA(4-) + L-serine in the intracellular. acetyl-CoA:L-serine O-acetyltransferase (EC 2.3.1.30), encoded by BPEN_625.
- H2O + L-cysteine zwitterion ⇌ H(+) + NH4(+) + pyruvate + hydrogen sulfide in the intracellular. L-Cysteine hydrogen-sulfide-lyase (deaminating; pyruvate-forming) (EC 4.1.99.1, 4.4.1.1, 4.4.1.8), encoded by BPEN_069.
- O-acetyl-L-homoserine zwitterion + hydrogen sulfide ⇌ homocysteine zwitterion + acetate in the intracellular. O-acetyl-L-homoserine:hydrogen sulfide S-(3-amino-3-carboxypropyl)transferase (EC 2.5.1.49, 4.2.99.10, 4.2.99.8), encoded by BPEN_620.
- H(+) + acetate + L-cystathionine dizwitterion ⇌ L-cysteine zwitterion + O-acetyl-L-homoserine zwitterion in the intracellular. O-Acetyl-L-homoserine succinate-lyase (adding cysteine) (EC 2.5.1.48, 2.5.1.49, 4.2.99.9), encoded by BPEN_620.
- 2-oxoglutarate + L-cysteine zwitterion ⇌ 3-mercaptopyruvate + glutamate(1-) in the intracellular. L-cysteine:2-oxoglutarate aminotransferase (EC 2.6.1.1), encoded by BPEN_434.
- 2-oxoglutarate + L-cysteine zwitterion ⇌ 3-mercaptopyruvate + L-glutamate in the intracellular. L-Cysteine:2-oxoglutarate aminotransferase (EC 2.6.1.1, 2.6.1.3), encoded by BPEN_434.
- 2-oxoglutarate + L-cysteate(1-) ⇌ 3-sulfonatopyruvate(2-) + L-glutamate in the intracellular. L-cysteate:2-oxoglutarate aminotransferase (EC 2.6.1.1), encoded by BPEN_434.
- 2-oxoglutarate + 3-sulfino-L-alanine ⇌ 3-sulfinyl-pyruvate + L-glutamate in the intracellular. 3-sulfino-L-alanine:2-oxoglutarate aminotransferase (EC 2.6.1.-, 2.6.1.1), encoded by BPEN_434.
- H(+) + succinate(2-) + L-cystathionine dizwitterion ⇌ L-cysteine zwitterion + O-succinyl-L-homoserinate(1-) in the intracellular. O-Succinyl-L-homoserine succinate-lyase (adding cysteine) (EC 2.5.1.48, 4.2.99.9), encoded by BPEN_620.
- H(+) + H2O + O-succinyl-L-homoserinate(1-) ⇌ 2 H(+) + NH4(+) + 2-oxobutanoate + succinate(2-) in the intracellular. O-Succinyl-L-homoserine succinate-lyase (deaminating; 2-oxobutanoate-forming) (EC 2.5.1.48, 4.2.99.9), encoded by BPEN_620.
- H2O + L-cystine zwitterion ⇌ NH4(+) + pyruvate + 3-disulfanyl-L-alanine zwitterion in the intracellular. L-Cystine L-Cysteine-lyase (deaminating) (EC 4.4.1.1, 4.4.1.8), encoded by BPEN_069.
- L-methionine zwitterion + (6S)-5,6,7,8-tetrahydrofolate ⇌ homocysteine zwitterion + 5-methyltetrahydrofolate(2-) in the intracellular. 5-Methyltetrahydrofolate:L-homocysteine S-methyltransferase (EC 2.1.1.13, 2.1.1.14), encoded by BPEN_652.
- homocysteine zwitterion + betaine ⇌ N,N-dimethylglycine zwitterion + L-methionine zwitterion in the intracellular. Trimethylaminoacetate:L-homosysteine S-methyltransferase (EC 2.1.1.5), encoded by BPEN_652.

Genes: BPEN_115, BPEN_594, BPEN_069, BPEN_652, BPEN_259, BPEN_620, BPEN_525, BPEN_625, BPEN_434, BPEN_657